Phenylalanine metabolism in an organism or community that the file does not name
Subsystem of bin_29_2_acIII_SEED_model (celawson87/reverseEcology), a genome-scale metabolic model of an organism or community that the file does not name. It holds 3 reactions and 4 genes.
The model file names no subsystems; reactions are grouped by the subsystem or pathway that their identifiers have in BiGG, VMH, KEGG or MetaCyc, so a group may be only a fragment of its pathway.

1. L-Phenylalanine carboxy-lyase, EC 4.1.1.53
   H+ + L-Phenylalanine => Phenethylamine + CO2  (cytosol_0)
   Genes: bin_29_2_acIII_CDS_1248

2. (S)-3-hydroxyacyl-CoA:NAD+ oxidoreductase, EC 1.1.1.35
   NAD + (3S)-3-Hydroxyadipyl-CoA <=> H+ + NADH + 3-Oxoadipyl-CoA  (cytosol_0)
   Genes: unknown gene and bin_29_2_acIII_CDS_1352

3. L-Phenylalanine:2-oxoglutarate aminotransferase, EC 2.6.1.58
   L-Phenylalanine + 2-Oxoglutarate <=> Phenylpyruvate + L-Glutamate  (cytosol_0)
   Genes: bin_29_2_acIII_CDS_22 and bin_29_2_acIII_CDS_620

Genes: bin_29_2_acIII_CDS_1248, bin_29_2_acIII_CDS_1352, bin_29_2_acIII_CDS_22, bin_29_2_acIII_CDS_620